One subsystem of Phenylobacterium-zucineum (paromita98/RECONSTRUCTION-OF-GENOME-SCALE-METABOLIC-MODEL), a genome-scale metabolic model of Phenylobacterium zucineum: 19 reactions and 9 genes.

1. L-Tryptophan:2-oxoglutarate aminotransferase, EC 2.6.1.1, 2.6.1.57, 2.6.1.27
   2-Oxoglutarate + L-Tryptophan ⇌ L-Glutamate + Indolepyruvate  (cytosol)
   Genes: NC_011144_1_2597668_2598834
   KEGG R00684; MetaNetX MNXR104947

2. L-Phenylalanine:2-oxoglutarate aminotransferase, EC 2.6.1.1, 2.6.1.57, 2.6.1.27
   2-Oxoglutarate + L-Phenylalanine ⇌ L-Glutamate + Phenylpyruvate  (cytosol)
   Genes: NC_011144_1_1853966_1852809 or NC_011144_1_2597668_2598834
   MetaNetX MNXR102631

3. 5-Hydroxy-L-tryptophan:2-oxoglutarate aminotransferase, EC 2.6.1.1, 2.6.1.57, 2.6.1.27
   2-Oxoglutarate + 5-Hydroxy-L-tryptophan ⇌ L-Glutamate + 5-Hydroxyindolepyruvate  (cytosol)
   Genes: NC_011144_1_2597668_2598834
   MetaNetX MNXR107675

4. Phenyllactate:NAD+ oxidoreductase, EC 1.1.1.110, 1.1.1.222
   NAD + PLCT ⇌ H+ + NADH + Phenylpyruvate  (cytosol)
   MetaNetX MNXR106955

5. Phenyllactate:NADP+ oxidoreductase, EC 1.1.1.110, 1.1.1.222
   NADP + PLCT ⇌ H+ + NADPH + Phenylpyruvate  (cytosol)
   MetaNetX MNXR106956

6. Indolelactate:NAD+ oxidoreductase, EC 1.1.1.110, 1.1.1.222
   NAD + Indolelactate ⇌ H+ + NADH + Indolepyruvate  (cytosol)
   KEGG R01971; MetaNetX MNXR107253

7. 4-hydroxyphenyllactate:NAD+ oxidoreductase, EC 1.1.1.110, 1.1.1.222
   NAD + HPL ⇌ H+ + NADH + p-hydroxyphenylpyruvate  (cytosol)
   KEGG R03336; MetaNetX MNXR94842

8. (R)-3-(4-hydroxyphenyl)lactate:NAD+ 2-oxidoreductase, EC 1.1.1.110, 1.1.1.222
   NAD + (R)-3-(4-Hydroxyphenyl)lactate ⇌ H+ + NADH + p-hydroxyphenylpyruvate  (cytosol)
   KEGG R03337; MetaNetX MNXR108103

9. 4-Hydroxyphenyllactate:NADP+ oxidoreductase, EC 1.1.1.110, 1.1.1.222
   NADP + HPL ⇌ H+ + NADPH + p-hydroxyphenylpyruvate  (cytosol)
   KEGG R03338; MetaNetX MNXR108104

10. (R)-3-(4-hydroxyphenyl)lactate:NADP+ 2-oxidoreductase, EC 1.1.1.110, 1.1.1.222
   NADP + (R)-3-(4-Hydroxyphenyl)lactate ⇌ H+ + NADPH + p-hydroxyphenylpyruvate  (cytosol)
   KEGG R03339; MetaNetX MNXR108105

11. (E)-cinnamoyl-CoA:(R)-phenyllactate CoA-transferase, EC 2.8.3.17
   H+ + PLCT + Cinnamoyl-CoA → (E)-Cinnamate + (R)-Phenyllactyl-CoA  (cytosol)
   KEGG R07796; MetaNetX MNXR111381

12. 3-(aryl)acrylate reductase, EC 1.3.8.15
   (E)-Cinnamate + ETF-Reduced → H+ + ETF-Oxidized + Phenylpropanoate  (cytosol)
   Genes: NC_011144_1_1461261_1462418 or NC_011144_1_1885801_1884668 or NC_011144_1_2678655_2677492 or NC_011144_1_2740088_2738955 or NC_011144_1_2898429_2897341 or NC_011144_1_392344_391223 or NC_011144_1_984617_985741

13. (R)-3-(aryl)lactoyl-CoA dehydratase, EC 4.2.1.175
   (R)-Phenyllactyl-CoA → H+ + H2O + Cinnamoyl-CoA  (cytosol)

14. (R)-3-(aryl)lactoyl-CoA dehydratase, EC 4.2.1.175
   (R)-3-(indol-3-yl)lactoyl-CoA → H2O + (E)-3-(indol-3-yl)acryloyl-CoA  (cytosol)

15. 3-(aryl)acryloyl-CoA:(R)-3-(aryl)lactate CoA-transferase, EC 2.8.3.17
   Indolelactate + (E)-3-(indol-3-yl)acryloyl-CoA ⇌ (R)-3-(indol-3-yl)lactoyl-CoA + (2E)-3-(1H-indol-3-yl)prop-2-enoate  (cytosol)

16. 3-(aryl)acrylate reductase, EC 1.3.8.15
   ETF-Reduced + (2E)-3-(1H-indol-3-yl)prop-2-enoate → H+ + ETF-Oxidized + 3-(1H-indol-3-yl)propanoate  (cytosol)
   Genes: NC_011144_1_1461261_1462418 or NC_011144_1_1885801_1884668 or NC_011144_1_2678655_2677492 or NC_011144_1_2740088_2738955 or NC_011144_1_2898429_2897341 or NC_011144_1_392344_391223 or NC_011144_1_984617_985741

17. (R)-3-(aryl)lactoyl-CoA dehydratase, EC 4.2.1.175
   (2R)-2-hydroxy-3-(4-hydroxyphenyl)propanoyl-CoA → H2O + 4-Coumaroyl-CoA  (cytosol)

18. 3-(aryl)acryloyl-CoA:(R)-3-(aryl)lactate CoA-transferase, EC 2.8.3.17
   4-Coumaroyl-CoA + (R)-3-(4-Hydroxyphenyl)lactate ⇌ 4-Coumarate + (2R)-2-hydroxy-3-(4-hydroxyphenyl)propanoyl-CoA  (cytosol)

19. 3-(aryl)acrylate reductase, EC 1.3.8.15
   4-Coumarate + ETF-Reduced → H+ + ETF-Oxidized + Phloretate  (cytosol)
   Genes: NC_011144_1_1461261_1462418 or NC_011144_1_1885801_1884668 or NC_011144_1_2678655_2677492 or NC_011144_1_2740088_2738955 or NC_011144_1_2898429_2897341 or NC_011144_1_392344_391223 or NC_011144_1_984617_985741

Subsystem: L-phenylalanine degradation VI (Stickland reaction)